Path2Models BMID000000140391: Biosynthesis of unsaturated fatty acids
Organism: Hippea maritima (strain ATCC 700847 / DSM 10411 / MH2)
6 reactions and 5 genes.
The model assigns no subsystems; reactions are grouped by the KEGG pathway of their KEGG reaction, so a group may be only a fragment of its pathway. Arrows are two-way because the pipeline did not curate directions.

1. R07764 (MNXR148_i), EC 4.2.1.134
   H2O + (2E)-Octadecenoyl-[acp] ⇌ 3-Hydroxyoctadecanoyl-[acp]  (intracellular)
   Genes: Hipma_1294

2. R07763 (MNXR192_i), EC 1.1.1.100
   H(+) + 3-Oxostearoyl-[acp] + NADPH ⇌ 3-Hydroxyoctadecanoyl-[acp] + NADP(+)  (intracellular)
   Genes: Hipma_1212 or Hipma_1646

3. R07759 (MNXR60504_i), EC 1.1.1.-, 1.1.1.211, 1.1.1.330
   H(+) + 3-oxooctadecanoyl-CoA(4-) + NADPH ⇌ 3-hydroxyoctadecanoyl-CoA(4-) + NADP(+)  (intracellular)
   Genes: Hipma_1212 or Hipma_1646

4. R07760 (MNXR55317_i), EC 4.2.1.-, 4.2.1.134, 4.2.1.17, 4.2.1.74
   H2O + trans-2-octadecenoyl-CoA(4-) ⇌ 3-hydroxyoctadecanoyl-CoA(4-)  (intracellular)

5. R07762 (MNXR36453_i), EC 2.3.1.179, 2.3.1.199, 2.3.1.41
   CO(2) + 3-Oxostearoyl-[acp] + holo-[acyl-carrier protein] ⇌ carboxyacetyl-[acyl-carrier protein] + palmitoyl-[acyl-carrier protein]  (intracellular)
   Genes: Hipma_1210

6. R07765 (MNXR1839_i), EC 1.3.1.93
   H(+) + NADH(2-) + (2E)-Octadecenoyl-[acp] ⇌ Octadecanoyl-[acyl-carrier protein] + NAD(+)  (intracellular)
   Genes: Hipma_1214

Genes: Hipma_1294, Hipma_1210, Hipma_1212, Hipma_1646, Hipma_1214